Vitamin B6 metabolism in Enterobacter nov ERR2221289
Subsystem of AGORA2 Enterobacter nov ERR2221289, a genome-scale metabolic model of Enterobacter nov ERR2221289, version 2.01. It holds 13 reactions and 15 genes.

1. Erythrose 4-phosphate dehydrogenase (E4PD), EC 1.2.1.72
   D-Erythrose 4-phosphate + H2O + NAD+ <=> 4-Phospho-D-erythronate + 2 H+ + NADH  (cytosol)
   Genes: (ERR2221289.contigs.RAST.CDS.6170 or ERR2221289.contigs.RAST.CDS.6207 or ERR2221289.contigs.RAST.CDS.3451) or ERR2221289.contigs.RAST.CDS.520
   MetaNetX MNXR1822

2. Erythronate 4-phosphate (4per) dehydrogenase (PERD), EC 1.1.1.290
   4-Phospho-D-erythronate + NAD+ <=> H+ + NADH + 2-Oxo-3-hydroxy-4-phosphobutanoate  (cytosol)
   Genes: ERR2221289.contigs.RAST.CDS.4292
   MetaNetX MNXR4160

3. O-Phospho-4-hydroxy-L-threonine:2-oxoglutarate aminotransferase (OHPBAT), EC 2.6.1.52
   L-glutamate + 2-Oxo-3-hydroxy-4-phosphobutanoate <=> 2-Oxoglutarate + O-Phospho-4-hydroxy-L-threonine  (cytosol)
   Genes: ERR2221289.contigs.RAST.CDS.768
   MetaNetX MNXR32039

4. 4-Hydroxy-L-threonine synthase (4HTHRS), EC 4.2.3.1
   H2O + O-Phospho-4-hydroxy-L-threonine => 4-Hydroxy-L-threonine + phosphate  (cytosol)
   Genes: ERR2221289.contigs.RAST.CDS.1966
   MetaNetX MNXR239

5. NAD-dependent threonine 4-phosphate dehydrogenase (PHTHRDH), EC 1.1.1.262
   NAD+ + O-Phospho-4-hydroxy-L-threonine <=> 2-Amino-3-oxo-4-phosphonooxybutyrate + H+ + NADH  (cytosol)
   Genes: ERR2221289.contigs.RAST.CDS.3860 or ERR2221289.contigs.RAST.CDS.3637 or ERR2221289.contigs.RAST.CDS.4761 or ERR2221289.contigs.RAST.CDS.3941
   MetaNetX MNXR85368

6. pyridoxine 5-phosphate synthase (PDX5PSYN), EC 2.6.99.2
   3-Amino-2-oxopropyl phosphate + 1-deoxy-D-xylulose 5-phosphate => 2 H2O + H+ + Pyridoxine 5-phosphate + phosphate  (cytosol)
   Genes: ERR2221289.contigs.RAST.CDS.4479
   MetaNetX MNXR8716

7. Pyridoxine 5-Phosphate Oxidase (PDX5PO), EC 1.4.3.5
   O2 + Pyridoxine 5-phosphate => Hydrogen peroxide + Pyridoxal 5-phosphate  (cytosol)
   Genes: ERR2221289.contigs.RAST.CDS.4579
   MetaNetX MNXR4138

8. pyridoxine 5-phosphate oxidase (anaerboic (PDX5PO2), EC 1.4.3.5
   NAD+ + Pyridoxine 5-phosphate => H+ + NADH + Pyridoxal 5-phosphate  (cytosol)

9. Pyridoxine biosynthesis glutamine amidotransferase (PLPS), EC 2.4.2.-
   Glyceraldehyde 3-phosphate + L-glutamine + D-ribulose 5-phosphate(2-) => L-glutamate + 3 H2O + H+ + phosphate + Pyridoxal 5-phosphate  (cytosol)
   MetaNetX MNXR79873

10. Pyridoxamine Kinase (PYDAMK), EC 2.7.1.35
   ATP + Pyridoxamine => ADP + H+ + Pyridoxamine 5-phosphate  (cytosol)
   Genes: ERR2221289.contigs.RAST.CDS.4348 or ERR2221289.contigs.RAST.CDS.4581
   Rhea 25107; KEGG R02493; MetaNetX MNXR103357

11. Pyridoxamine 5-Phosphate Oxidase (PYAM5POr), EC 1.4.3.5
   H2O + O2 + Pyridoxamine 5-phosphate => Hydrogen peroxide + Ammonium + Pyridoxal 5-phosphate  (cytosol)
   Genes: ERR2221289.contigs.RAST.CDS.4579
   MetaNetX MNXR84084

12. Pyridoxal Kinase (PYDXK), EC 2.7.1.35
   ATP + Pyridoxal => ADP + H+ + Pyridoxal 5-phosphate  (cytosol)
   Genes: ERR2221289.contigs.RAST.CDS.4348 or ERR2221289.contigs.RAST.CDS.4581
   Rhea 10227; KEGG R00174; MetaNetX MNXR103361

13. Pyridoxine Kinase (PYDXNK), EC 2.7.1.35
   ATP + Pyridoxine => ADP + H+ + Pyridoxine 5-phosphate  (cytosol)
   Genes: ERR2221289.contigs.RAST.CDS.4348 or ERR2221289.contigs.RAST.CDS.4581
   Rhea 25111; KEGG R01909; MetaNetX MNXR103362

Genes: ERR2221289.contigs.RAST.CDS.1966, ERR2221289.contigs.RAST.CDS.6170, ERR2221289.contigs.RAST.CDS.6207, ERR2221289.contigs.RAST.CDS.3451, ERR2221289.contigs.RAST.CDS.520, ERR2221289.contigs.RAST.CDS.768, ERR2221289.contigs.RAST.CDS.4579, ERR2221289.contigs.RAST.CDS.4479, ERR2221289.contigs.RAST.CDS.4292, ERR2221289.contigs.RAST.CDS.3860, ERR2221289.contigs.RAST.CDS.3637, ERR2221289.contigs.RAST.CDS.4761, ERR2221289.contigs.RAST.CDS.3941, ERR2221289.contigs.RAST.CDS.4348, ERR2221289.contigs.RAST.CDS.4581